Alternate Carbon Metabolism in Saccharomyces cerevisiae S288C
Subsystem of iMM904 (cselig/COBRApy_tools), a genome-scale metabolic model of Saccharomyces cerevisiae S288C. It holds 27 reactions and 42 genes.

1. 1 3 beta glucan synthase (13GS), EC 2.4.1.34
   UDPglucose -> 1 3 beta D Glucan + H + UDP  (cytosol)
   Genes: ((ELO2 and GSC2) and GAS2) or ((ELO2 and GSC2) and GAS3) or ((ELO2 and FKS3) and GAS3) or ((ELO2 and FKS1) and GAS4) or ((ELO2 and FKS3) and GAS4) or ((ELO2 and GSC2) and GAS5) or ((ELO2 and FKS1) and GAS5) or ((ELO2 and FKS3) and GAS5) or ((ELO2 and FKS1) and GAS2) or ((ELO2 and FKS3) and GAS2) or ((ELO2 and GSC2) and GAS4) or ((ELO2 and FKS1) and GAS3) or ((ELO2 and GSC2) and GAS1) or ((ELO2 and FKS1) and GAS1) or ((ELO2 and FKS3) and GAS1)

2. 1 6 beta glucan synthase (16GS)
   UDPglucose -> 1 6 beta D Glucan + H + UDP  (cytosol)
   Genes: KRE6 or SKN1

3. Aminoacetoneoxygen oxidoreductase deaminating flavin containing (AACTOOR), EC 1.4.3.21, 1.4.3.4, 1.4.3.6
   Aminoacetone + H2O + O2 -> Hydrogen peroxide + Methylglyoxal + Ammonium  (cytosol)

4. L LactaldehydeNADP 1 oxidoreductase (LALDO3), EC 1.1.1.21
   H + Methylglyoxal + Nicotinamide adenine dinucleotide phosphate reduced -> L Lactaldehyde + NADP+  (cytosol)
   Genes: GRE2 or GRE3

5. lactaldehyde dehydrogenase (LCADi), EC 1.2.1.21
   H2O + L Lactaldehyde + NAD+ -> 2 H + L Lactate + Nicotinamide adenine dinucleotide reduced  (cytosol)

6. lactoylglutathione lyase (LGTHL), EC 4.4.1.5
   Reduced glutathione + Methylglyoxal -> R S Lactoylglutathione  (cytosol)
   Genes: GLO1

7. hydroxyacylglutathione hydrolase (GLYOX), EC 3.1.2.6
   H2O + R S Lactoylglutathione -> Reduced glutathione + H + D Lactate  (cytosol)
   Genes: GLO2

8. D lactate dehydrogenase cytosolicmitochondrial (D_LACDcm), EC 1.1.2.4
   D Lactate [cytosol] + 2 Ferricytochrome c [mitochondria] -> Pyruvate [cytosol] + 2 Ferrocytochrome c [mitochondria]
   Genes: (CYC1 and DLD1) or (CYC7 and DLD1) or (CYC1 and DLD3) or (CYC7 and DLD3)

9. Acetaldehyde condensation (ACALDCD)
   2 Acetaldehyde -> R Acetoin  (cytosol)
   Genes: PDC1 or PDC6 or PDC5

10. R R butanediol dehydrogenase (BTDD_RR), EC 1.1.1.4
   R R 2 3 Butanediol + NAD+ <-> R Acetoin + H + Nicotinamide adenine dinucleotide reduced  (cytosol)
   Genes: BDH1

11. Endopolygalacturonase extracellular (EPGALURSe)
   H2O + Pectin -> D Galacturonate  (extra_organism)
   Genes: PGU1

12. glucan 1 4 alpha glucosidase vacuole (GLCGSDv), EC 3.2.1.3
   glycogen + H2O -> D Glucose  (vacuole)
   Genes: SGA1

13. glycogen synthase UDPGlc (GLCS2), EC 2.4.1.11
   UDPglucose -> glycogen + H + UDP  (cytosol)
   Genes: (GLG1 and GSY2) or (GLG1 and GSY1) or (GLG2 and GSY1) or (GLG2 and GSY2)

14. glucan 1 4 alpha glucosidase (GLCGSD), EC 3.2.1.3
   glycogen + H2O -> D Glucose  (cytosol)
   Genes: GDB1

15. D sorbitol reductase (SBTR), EC 1.1.1.21
   D Glucose + H + Nicotinamide adenine dinucleotide phosphate reduced -> NADP+ + D Sorbitol  (cytosol)
   Genes: GRE3

16. D sorbitol dehydrogenase D fructose producing (SBTD_D2), EC 1.1.1.14
   NAD+ + D Sorbitol -> D Fructose + H + Nicotinamide adenine dinucleotide reduced  (cytosol)
   Genes: SOR1

17. glycogen phosphorylase (GLCP), EC 2.4.1.1
   glycogen + Phosphate -> D Glucose 1 phosphate  (cytosol)
   Genes: GPH1

18. glycogen starch synthase (GLYGS), EC 2.4.1.11
   H2O + UDPglucose -> 1 4 alpha D Glucosyl n + H + UDP  (cytosol)
   Genes: (GLG1 and GSY1) or (GLG2 and GSY1) or (GLG1 and GSY2) or (GLG2 and GSY2)

19. 1 4 alpha glucan branching enzyme (GBEZ), EC 2.4.1.18
   1 4 alpha D Glucosyl n -> glycogen + H2O  (cytosol)
   Genes: GLC3

20. hydroxyacylglutathione hydrolase mitochondrial (GLYOXm), EC 3.1.2.6
   H2O + R S Lactoylglutathione -> Reduced glutathione + H + D Lactate  (mitochondria)
   Genes: GLO4

21. methylglyoxal synthase (MGSA), EC 4.2.3.3
   Dihydroxyacetone phosphate -> Methylglyoxal + Phosphate  (cytosol)

22. L sorbitol dehydrogenase L sorbose producing (SBTD_L), EC 1.1.1.14
   NAD+ + L Sorbitol -> H + Nicotinamide adenine dinucleotide reduced + L Sorbose  (cytosol)
   Genes: SOR1

23. sucrose hydrolyzing enxyme extracellular (SUCRe), EC 3.2.1.26
   H2O + Sucrose -> D Fructose + D Glucose  (extra_organism)
   Genes: SUC2

24. alpha alpha trehalose phosphate synthase UDP forming (TRE6PS), EC 2.4.1.15
   D Glucose 6 phosphate + UDPglucose -> H + alpha alpha Trehalose 6 phosphate + UDP  (cytosol)
   Genes: (TPS1 and TPS2 and TSL1) or (TPS1 and TPS2 and TPS3)

25. trehalose phosphatase (TRE6PP), EC 3.1.3.12
   H2O + alpha alpha Trehalose 6 phosphate -> Phosphate + Trehalose  (cytosol)
   Genes: (TPS1 and TPS2 and TSL1) or (TPS1 and TPS2 and TPS3)

26. alpha alpha trehalase (TREH), EC 3.2.1.28
   H2O + Trehalose -> 2 D Glucose  (cytosol)
   Genes: NTH1 or NTH2

27. alpha alpha trehalase vacuolar (TREHv), EC 3.2.1.28
   H2O + Trehalose -> 2 D Glucose  (vacuole)
   Genes: ATH1

Genes: ELO2, GSC2, GAS2, GAS3, FKS3, FKS1, GAS4, GAS5, GAS1, KRE6, SKN1, PDC1, PDC6, PDC5, BDH1, CYC1, DLD1, CYC7, DLD3, PGU1, GLC3, GDB1, SGA1, GPH1, GLG1, GSY2, GSY1, GLG2, GLO2, GLO4, GRE2, GRE3, GLO1, SOR1, SUC2, TPS1, TPS2, TSL1, TPS3, NTH1, NTH2, ATH1